# Shigellosis - Arsenophonus apicola aApi_AU
KEGG pathway aapc05131
Organism: Arsenophonus apicola aApi_AU (Prokaryotes > Bacteria > Enterobacteria > Arsenophonus)
The steps and any description are KEGG's general ones. This genome's genes are matched to them by orthology.
Only part of this genome's gene assignments is listed here.
Class: Human Diseases > Infectious disease: bacterial

Shigellosis, or bacillary dysentery, is an intestinal infection caused by Shigella, a genus of enterobacteria. Shigella are potential food-borne pathogens that are capable of colonizing the intestinal epithelium by exploiting epithelial-cell functions and circumventing the host innate immune response. During basolateral entry into the host-cell cytoplasm, Shigella deliver a subset of effectors into the host cells through the type III secretion system. The effectors induce membrane ruffling through the stimulation of the Rac1-WAVE-Arp2/3 pathway, enabling bacterial entry into the epithelial cells. During multiplication within the cells, Shigella secrete another subset of effectors. VirG induces actin polymerization at one pole of the bacteria, allowing the bacteria to spread intracellularly and to infect adjacent cells. OspF, OspG and IpaH(9.8) downregulate the production of proinflammatory cytokines such as IL-8, helping bacteria circumvent the innate immune response.

Genes:
- QG404_09650: FliC/FljB family flagellin [K02406]
- QG404_08595: fimbrial protein [K07345]
- QG404_08610: fimbrial protein [K07345]
- QG404_11920: fimbrial protein [K07345]
- QG404_14605: fimbrial protein [K07345]
- sctE (QG404_02700): type III secretion system translocon subunit SctE [K13285]
- sctE (QG404_11505): type III secretion system translocon subunit SctE [K13285]
- QG404_07555: hypothetical protein [K13792]
- sctI (QG404_02790): type III secretion system protein [K22487]
- sctI (QG404_11470): type III secretion system protein [K22487]
